KBase model GCF_000021325.1: Reactions with no subsystem (part 2 of 2)
Organism: Gluconacetobacter diazotrophicus PA1 5
230 reactions and 186 genes.

113. 8-methyl-decanoyl-ACP:malonyl-[acyl-carrier-protein] C-acyltransferase (decarboxylating), EC 2.3.1.0
   Malonyl-acyl-carrierprotein- + 8-methyl-decanoyl-ACP -> CO2 + ACP + 10-methyl-3-oxo-dodecanoyl-ACP  (cytosol)
   Genes: fabF [GDIA_RS17140] and GDIA_RS16530

114. 10-methyl-3-oxo-dodecanoyl-ACP:NADP+ oxidoreductase, EC 1.1.1.0
   NADPH + H+ + 10-methyl-3-oxo-dodecanoyl-ACP <-> NADP + 10-methyl-3-hydroxy-dodecanoyl-ACP  (cytosol)
   Genes: fabG [GDIA_RS17130] and GDIA_RS11550 and GDIA_RS05580 and GDIA_RS02515 and GDIA_RS08460 and GDIA_RS11735 and GDIA_RS04380 and GDIA_RS13150 and GDIA_RS04390 and GDIA_RS11595 and GDIA_RS00570

115. 10-methyl-3-hydroxy-dodecanoyl-ACP hydro-lyase, EC 4.2.1.0
   10-methyl-3-hydroxy-dodecanoyl-ACP -> H2O + 10-methyl-trans-dodec-2-enoyl-ACP  (cytosol)

116. 10-methyl-trans-dodec-2-enoyl-ACP:NADP+ oxidoreductase (A-specific), EC 1.3.1.0
   NADPH + H+ + 10-methyl-trans-dodec-2-enoyl-ACP -> NADP + 10-methyl-dodecanoyl-ACP  (cytosol)
   Genes: GDIA_RS17695

117. 10-methyl-dodecanoyl-ACP:malonyl-[acyl-carrier-protein] C-acyltransferase (decarboxylating), EC 2.3.1.0
   Malonyl-acyl-carrierprotein- + 10-methyl-dodecanoyl-ACP -> CO2 + ACP + 12-methyl-3-oxo-tetra-decanoyl-ACP  (cytosol)
   Genes: fabF [GDIA_RS17140] and GDIA_RS16530

118. 12-methyl-3-oxo-tetra-decanoyl-ACP:NADP+ oxidoreductase, EC 1.1.1.0
   NADPH + H+ + 12-methyl-3-oxo-tetra-decanoyl-ACP <-> NADP + 12-methyl-3-hydroxy-tetra-decanoyl-ACP  (cytosol)
   Genes: fabG [GDIA_RS17130] and GDIA_RS11550 and GDIA_RS02515 and GDIA_RS05580 and GDIA_RS08460 and GDIA_RS11735 and GDIA_RS04380 and GDIA_RS13150 and GDIA_RS04390 and GDIA_RS11595 and GDIA_RS00570

119. 12-methyl-3-hydroxy-tetra-decanoyl-ACP hydro-lyase, EC 4.2.1.0
   12-methyl-3-hydroxy-tetra-decanoyl-ACP -> H2O + 12-methyl-trans-tetra-dec-2-enoyl-ACP  (cytosol)

120. 12-methyl-trans-tetra-dec-2-enoyl-ACP:NAD+ oxidoreductase (A-specific), EC 1.3.1.0
   NADH + H+ + 12-methyl-trans-tetra-dec-2-enoyl-ACP -> NAD + 12-methyl-tetra-decanoyl-ACP  (cytosol)
   Genes: fabI [GDIA_RS15690] and GDIA_RS15520

121. 12-methyl-tetra-decanoyl-ACP:malonyl-[acyl-carrier-protein] C-acyltransferase (decarboxylating), EC 2.3.1.0
   Malonyl-acyl-carrierprotein- + 12-methyl-tetra-decanoyl-ACP -> CO2 + ACP + 14-methyl-3-oxo-hexa-decanoyl-ACP  (cytosol)
   Genes: fabF [GDIA_RS17140] and GDIA_RS16530

122. 14-methyl-3-oxo-hexa-decanoyl-ACP:NADP+ oxidoreductase, EC 1.1.1.0
   NADPH + H+ + 14-methyl-3-oxo-hexa-decanoyl-ACP <-> NADP + 14-methyl-3-hydroxy-hexa-decanoyl-ACP  (cytosol)
   Genes: fabG [GDIA_RS17130] and GDIA_RS11550 and GDIA_RS05580 and GDIA_RS02515 and GDIA_RS08460 and GDIA_RS11735 and GDIA_RS04380 and GDIA_RS13150 and GDIA_RS04390 and GDIA_RS11595 and GDIA_RS00570

123. 14-methyl-3-hydroxy-hexa-decanoyl-ACP hydro-lyase, EC 4.2.1.0
   14-methyl-3-hydroxy-hexa-decanoyl-ACP -> H2O + 14-methyl-trans-hexa-dec-2-enoyl-ACP  (cytosol)

124. 14-methyl-trans-hexa-dec-2-enoyl-ACP:NADP+ oxidoreductase (A-specific), EC 1.3.1.0
   NADPH + H+ + 14-methyl-trans-hexa-dec-2-enoyl-ACP -> NADP + 14-methyl-hexa-decanoyl-ACP  (cytosol)
   Genes: GDIA_RS17695

125. 14-methyl-trans-hexa-dec-2-enoyl-ACP:NAD+ oxidoreductase (A-specific), EC 1.3.1.0
   NADH + H+ + 14-methyl-trans-hexa-dec-2-enoyl-ACP -> NAD + 14-methyl-hexa-decanoyl-ACP  (cytosol)
   Genes: fabI [GDIA_RS15690] and GDIA_RS15520

126. 12-methyl-trans-tetra-dec-2-enoyl-ACP:NADP+ oxidoreductase (A-specific), EC 1.3.1.0
   NADPH + H+ + 12-methyl-trans-tetra-dec-2-enoyl-ACP -> NADP + 12-methyl-tetra-decanoyl-ACP  (cytosol)
   Genes: GDIA_RS17695

127. 10-methyl-trans-dodec-2-enoyl-ACP:NAD+ oxidoreductase (A-specific), EC 1.3.1.0
   NADH + H+ + 10-methyl-trans-dodec-2-enoyl-ACP -> NAD + 10-methyl-dodecanoyl-ACP  (cytosol)
   Genes: fabI [GDIA_RS15690] and GDIA_RS15520

128. 8-methyl-trans-dec-2-enoyl-ACP:NADP+ oxidoreductase (A-specific), EC 1.3.1.0
   NADPH + H+ + 8-methyl-trans-dec-2-enoyl-ACP -> NADP + 8-methyl-decanoyl-ACP  (cytosol)
   Genes: GDIA_RS17695

129. 6-methyl-trans-oct-2-enoyl-ACP:NADP+ oxidoreductase (A-specific), EC 1.3.1.0
   NADPH + H+ + 6-methyl-trans-oct-2-enoyl-ACP -> NADP + 6-methyl-octanoyl-ACP  (cytosol)
   Genes: GDIA_RS17695

130. 4-methyl-trans-hex-2-enoyl-ACP:NAD+ oxidoreductase (A-specific), EC 1.3.1.0
   NADH + H+ + 4-methyl-trans-hex-2-enoyl-ACP -> NAD + 4-methyl-hexanoyl-ACP  (cytosol)
   Genes: GDIA_RS15520 and fabI [GDIA_RS15690]

131. anteisoheptadecanoyl-lipoteichoic acid synthesis (n=24), linked, N-acetylglucosamine substituted, EC 2.7.8.-
   24 UDP-N-acetylglucosamine + Anteisoheptadecanoyllipoteichoic acid (n=24), linked, unsubstituted <-> 24 UDP + Anteisoheptadecanoyllipoteichoic acid (n=24), linked, N-acetyl-D-glucosamine  (cytosol)
   Genes: GDIA_RS01280

132. citrate hydroxymutase, EC 4.2.1.3
   Citrate <-> Isocitrate  (cytosol)
   Genes: acnA [GDIA_RS10380]

133. (S,S)-Butane-2,3-diol:NAD+ oxidoreductase
   NAD + (S,S)-2,3-Butanediol <-> NADH + H+ + (S)-Acetoin  (cytosol)
   Genes: GDIA_RS04125

134. DNA replication
   -> DNA replication  (cytosol)
   Genes: GDIA_RS06645 and parC [GDIA_RS16835] and gyrB [GDIA_RS00025] and GDIA_RS01090 and dnaE [GDIA_RS16815] and GDIA_RS02230 and dnaA [GDIA_RS00010] and GDIA_RS01205 and holA [GDIA_RS03140] and GDIA_RS00330 and dnaG [GDIA_RS15215] and GDIA_RS14600 and scpB [GDIA_RS02225] and parE [GDIA_RS10955] and dnaN [GDIA_RS00015] and topA [GDIA_RS08245] and ligA [GDIA_RS15855] and GDIA_RS02960 and GDIA_RS00150 and ssb [GDIA_RS02720] and gyrA [GDIA_RS02725]

135. aminopeptidase, EC 3.4.13.18
   H2O + gly-asp-L <-> Glycine + L-Aspartate  (cytosol)
   Genes: map [GDIA_RS14585] or GDIA_RS15295 or GDIA_RS16225 or GDIA_RS01295 or GDIA_RS16225

136. Gly-Phe aminopeptidase, EC 3.4.11.2
   H2O + Gly-Phe <-> Glycine + L-Phenylalanine  (cytosol)
   Genes: map [GDIA_RS14585] or GDIA_RS15295 or GDIA_RS16225 or GDIA_RS01295 or GDIA_RS16225

137. aminopeptidase, EC 3.4.13.18
   H2O + L-alanylglycine <-> Glycine + L-Alanine  (cytosol)
   Genes: map [GDIA_RS14585] or GDIA_RS15295 or GDIA_RS16225 or GDIA_RS01295 or GDIA_RS16225

138. Gly-Try aminopeptidase, EC 3.4.11.2
   H2O + Gly-Tyr <-> Glycine + L-Tyrosine  (cytosol)
   Genes: map [GDIA_RS14585] or GDIA_RS15295 or GDIA_RS16225 or GDIA_RS01295 or GDIA_RS16225

139. aminopeptidase, EC 3.4.13.18
   H2O + Gly-Gln <-> Glycine + L-Glutamine  (cytosol)
   Genes: map [GDIA_RS14585] or GDIA_RS15295 or GDIA_RS16225 or GDIA_RS01295 or GDIA_RS16225

140. Gly-Cys aminopeptidase, EC 3.4.11.2
   H2O + Gly-Cys <-> Glycine + L-Cysteine  (cytosol)
   Genes: map [GDIA_RS14585] or GDIA_RS15295 or GDIA_RS16225 or GDIA_RS01295 or GDIA_RS16225

141. methionyl aminopeptidase
   H2O + gly-glu-L <-> L-Glutamate + Glycine  (cytosol)
   Genes: map [GDIA_RS14585] or GDIA_RS15295 or GDIA_RS16225 or GDIA_RS01295 or GDIA_RS16225

142. 10-Formyltetrahydrofolate:L-glutamate ligase (ADP-forming), EC 6.3.2.12, 6.3.2.17
   ATP + L-Glutamate + 10-Formyltetrahydrofolate -> ADP + Phosphate + H+ + 10-Formyl-THF-L-glutamate  (cytosol)
   Genes: GDIA_RS09900

143. methionyl aminopeptidase
   H2O + ala-L-glu-L <-> L-Glutamate + L-Alanine  (cytosol)
   Genes: map [GDIA_RS14585] or GDIA_RS15295 or GDIA_RS16225 or GDIA_RS01295 or GDIA_RS16225

144. 4-Hydroxy-L-glutamate:2-oxoglutarate aminotransferase, EC 2.6.1.23
   2-Oxoglutarate + 4-Hydroxy-L-glutamate <-> L-Glutamate + 4-Hydroxy-2-oxoglutarate  (cytosol)
   Genes: GDIA_RS13180 and GDIA_RS03360 and GDIA_RS06990 and GDIA_RS12625 and GDIA_RS16280 and GDIA_RS16275

145. gamma-glutamyltranspeptidase family protein, EC 2.3.2.2
   L-Glutamate + H+ + L-3-Cyanoalanine -> H2O + CO2 + gamma-Glutamyl-3-aminopropiononitrile  (cytosol)
   Genes: GDIA_RS01130 and ggt [GDIA_RS14590] and GDIA_RS02595

146. methionyl aminopeptidase
   H2O + ala-L-Thr-L <-> L-Alanine + L-Threonine  (cytosol)
   Genes: map [GDIA_RS14585] or GDIA_RS15295 or GDIA_RS16225 or GDIA_RS01295 or GDIA_RS16225

147. aminopeptidase, EC 3.4.13.18
   H2O + Ala-Gln <-> L-Alanine + L-Glutamine  (cytosol)
   Genes: map [GDIA_RS14585] or GDIA_RS15295 or GDIA_RS16225 or GDIA_RS01295 or GDIA_RS16225

148. aminopeptidase, EC 3.4.13.18
   H2O + ala-L-asp-L <-> L-Alanine + L-Aspartate  (cytosol)
   Genes: map [GDIA_RS14585] or GDIA_RS15295 or GDIA_RS16225 or GDIA_RS01295 or GDIA_RS16225

149. aminopeptidase, EC 3.4.13.18
   H2O + Ala-His <-> L-Alanine + L-Histidine  (cytosol)
   Genes: map [GDIA_RS14585] or GDIA_RS15295 or GDIA_RS16225 or GDIA_RS01295 or GDIA_RS16225

150. methionyl aminopeptidase
   H2O + H+ + met-L-ala-L <-> L-Alanine + L-Methionine  (cytosol)
   Genes: map [GDIA_RS14585] or GDIA_RS15295 or GDIA_RS16225 or GDIA_RS01295 or GDIA_RS16225

151. aminopeptidase, EC 3.4.13.18
   H2O + Gly-Met <-> Glycine + L-Methionine  (cytosol)
   Genes: map [GDIA_RS14585] or GDIA_RS15295 or GDIA_RS16225 or GDIA_RS01295 or GDIA_RS16225

152. Gly-Leu aminopeptidase, EC 3.4.11.2
   H2O + Gly-Leu <-> Glycine + L-Leucine  (cytosol)
   Genes: map [GDIA_RS14585] or GDIA_RS15295 or GDIA_RS16225 or GDIA_RS01295 or GDIA_RS16225

153. methionyl aminopeptidase
   H2O + gly-asn-L <-> Glycine + L-Asparagine  (cytosol)
   Genes: map [GDIA_RS14585] or GDIA_RS15295 or GDIA_RS16225 or GDIA_RS01295 or GDIA_RS16225

154. Methyltransferase, EC 2.1.1.-
   S-Adenosyl-L-methionine + Tetrahydropteroyltri-L-glutamate -> S-Adenosyl-homocysteine + H+ + 5-Methyltetrahydropteroyltri-L-glutamate  (cytosol)
   Genes: metE [GDIA_RS03970]

155. 14-methyl-trans-pentadec-2-enoyl-ACP:NADP+ oxidoreductase (A-specific), EC 1.3.1.0
   NADPH + H+ + 14-methyl-trans-pentadec-2-enoyl-ACP -> NADP + 14-methyl-pentadecanoyl-ACP  (cytosol)
   Genes: GDIA_RS17695

156. 10-methyl-trans-undec-2-enoyl-ACP:NADP+ oxidoreductase (A-specific), EC 1.3.1.0
   NADPH + H+ + 10-methyl-trans-undec-2-enoyl-ACP -> NADP + 10-methyl-undecanoyl-ACP  (cytosol)
   Genes: GDIA_RS17695

157. 10-methyl-undecanoyl-ACP:malonyl-[acyl-carrier-protein] C-acyltransferase (decarboxylating), EC 2.3.1.0
   Malonyl-acyl-carrierprotein- + 10-methyl-undecanoyl-ACP -> CO2 + ACP + 12-methyl-3-oxo-tridecanoyl-ACP  (cytosol)
   Genes: fabF [GDIA_RS17140] and GDIA_RS16530

158. 12-methyl-3-oxo-tridecanoyl-ACP:NADP+ oxidoreductase, EC 1.1.1.0
   NADPH + H+ + 12-methyl-3-oxo-tridecanoyl-ACP <-> NADP + 12-methyl-3-hydroxy-tridecanoyl-ACP  (cytosol)
   Genes: fabG [GDIA_RS17130] and GDIA_RS13150 and GDIA_RS11550 and GDIA_RS05580 and GDIA_RS02515 and GDIA_RS08460 and GDIA_RS11735 and GDIA_RS04380 and GDIA_RS11595 and GDIA_RS04390 and GDIA_RS00570

159. NAD kinase (dTTP), EC 2.7.1.23
   NAD + TTP <-> NADP + H+ + dTDP  (cytosol)
   Genes: GDIA_RS08955

160. palmitoyl-lipoteichoic acid synthesis (n=24), linked, N-acetylglucosamine substituted, EC 2.7.8.-
   24 UDP-N-acetylglucosamine + Palmitoyllipoteichoic acid (n=24), linked, unsubstituted <-> 24 UDP + Palmitoyllipoteichoic acid (n=24), linked, N-acetyl-D-glucosamine  (cytosol)
   Genes: GDIA_RS01280

161. methionyl aminopeptidase
   H2O + gly-pro-L -> Glycine + L-Proline  (cytosol)
   Genes: map [GDIA_RS14585] or GDIA_RS15295 or GDIA_RS16225 or GDIA_RS01295 or GDIA_RS16225

162. FACOAL150(anteiso), EC 6.2.1.3
   ATP + CoA + fa4 -> PPi + AMP + fa4coa  (cytosol)
   Genes: GDIA_RS17215

163. 8-methyl-trans-non-2-enoyl-ACP:NADP+ oxidoreductase (A-specific), EC 1.3.1.0
   NADPH + H+ + 8-methyl-trans-non-2-enoyl-ACP -> NADP + 8-methyl-nonanoyl-ACP  (cytosol)
   Genes: GDIA_RS17695

164. 8-methyl-nonanoyl-ACP:malonyl-[acyl-carrier-protein] C-acyltransferase (decarboxylating), EC 2.3.1.0
   Malonyl-acyl-carrierprotein- + 8-methyl-nonanoyl-ACP -> CO2 + ACP + 10-methyl-3-oxo-undecanoyl-ACP  (cytosol)
   Genes: fabF [GDIA_RS17140] and GDIA_RS16530

165. 10-methyl-3-oxo-undecanoyl-ACP:NADP+ oxidoreductase, EC 1.1.1.0
   NADPH + H+ + 10-methyl-3-oxo-undecanoyl-ACP <-> NADP + 10-methyl-3-hydroxy-undecanoyl-ACP  (cytosol)
   Genes: fabG [GDIA_RS17130] and GDIA_RS11550 and GDIA_RS02515 and GDIA_RS05580 and GDIA_RS08460 and GDIA_RS11735 and GDIA_RS04380 and GDIA_RS13150 and GDIA_RS04390 and GDIA_RS11595 and GDIA_RS00570

166. 6-methyl-trans-hept-2-enoyl-ACP:NADP+ oxidoreductase (A-specific), EC 1.3.1.0
   NADPH + H+ + 6-methyl-trans-hept-2-enoyl-ACP -> NADP + 6-methyl-heptanoyl-ACP  (cytosol)
   Genes: GDIA_RS17695

167. 6-methyl-heptanoyl-ACP:malonyl-[acyl-carrier-protein] C-acyltransferase (decarboxylating), EC 2.3.1.0
   Malonyl-acyl-carrierprotein- + 6-methyl-heptanoyl-ACP -> CO2 + ACP + 8-methyl-3-oxo-nonanoyl-ACP  (cytosol)
   Genes: fabF [GDIA_RS17140] and GDIA_RS16530

168. 8-methyl-3-oxo-nonanoyl-ACP:NADP+ oxidoreductase, EC 1.1.1.0
   NADPH + H+ + 8-methyl-3-oxo-nonanoyl-ACP <-> NADP + 8-methyl-3-hydroxy-nonanoyl-ACP  (cytosol)
   Genes: fabG [GDIA_RS17130] and GDIA_RS11550 and GDIA_RS02515 and GDIA_RS05580 and GDIA_RS08460 and GDIA_RS11735 and GDIA_RS04380 and GDIA_RS13150 and GDIA_RS04390 and GDIA_RS11595 and GDIA_RS00570

169. anteisopentadecanoyl-lipoteichoic acid synthesis (n=24), linked, N-acetylglucosamine substituted, EC 2.7.8.-
   24 UDP-N-acetylglucosamine + Anteisopentadecanoyllipoteichoic acid (n=24), linked, unsubstituted <-> 24 UDP + Anteisopentadecanoyllipoteichoic acid (n=24), linked, N-acetyl-D-glucosamine  (cytosol)
   Genes: GDIA_RS01280

170. NCAIR synthetase and NCAIR mutase
   ATP + H2CO3 + AIR -> ADP + Phosphate + H+ + 5'-Phosphoribosyl-4-carboxy-5-aminoimidazole  (cytosol)
   Genes: purE [GDIA_RS17660] and GDIA_RS17655

171. 14-methyl-trans-pentadec-2-enoyl-ACP:NAD+ oxidoreductase (A-specific), EC 1.3.1.0
   NADH + H+ + 14-methyl-trans-pentadec-2-enoyl-ACP -> NAD + 14-methyl-pentadecanoyl-ACP  (cytosol)
   Genes: GDIA_RS15520 and fabI [GDIA_RS15690]

172. 4-amino-5-hydroxymethyl-2-methylpyrimidine synthetase
   H2O + AIR <-> 0.5 O2 + Phosphate + H+ + Glycolaldehyde + Toxopyrimidine  (cytosol)
   Genes: thiC [GDIA_RS06935]

173. Acetyl-CoA:carbon-dioxide ligase (ADP-forming), EC 6.4.1.2
   Acetyl-CoA + Carboxybiotin-carboxyl-carrier protein -> Malonyl-CoA + Holo-[carboxylase]  (cytosol)
   Genes: accD [GDIA_RS09905] and GDIA_RS02035

174. 10-methyl-trans-undec-2-enoyl-ACP:NAD+ oxidoreductase (A-specific), EC 1.3.1.0
   NADH + H+ + 10-methyl-trans-undec-2-enoyl-ACP -> NAD + 10-methyl-undecanoyl-ACP  (cytosol)
   Genes: GDIA_RS15520 and fabI [GDIA_RS15690]

175. 6-methyl-trans-hept-2-enoyl-ACP:NAD+ oxidoreductase (A-specific), EC 1.3.1.0
   NADH + H+ + 6-methyl-trans-hept-2-enoyl-ACP -> NAD + 6-methyl-heptanoyl-ACP  (cytosol)
   Genes: fabI [GDIA_RS15690] and GDIA_RS15520

176. guanylate kinase (GMP:dATP)
   H+ + dATP + GMP <-> GDP + dADP  (cytosol)
   Genes: gmk [GDIA_RS09295]

177. RNA transcription
   -> RNA transcription  (cytosol)
   Genes: rnpA [GDIA_RS01815] and GDIA_RS14995 and nusA [GDIA_RS10420] and rpoB [GDIA_RS14845] and GDIA_RS15120 and rpoD [GDIA_RS15220] and trmD [GDIA_RS16455] and rpoC [GDIA_RS14850] and rnc [GDIA_RS01900]

178. Ferrocytochrome-c:oxygen oxidoreductase, EC 1.7.2.1, 1.9.3.1
   O2 + 4 H+ + 4 Cytochrome c2+ <-> 2 H2O + 4 Cytochrome c3+  (cytosol)
   Genes: coxB [GDIA_RS04075] or (GDIA_RS01630 and GDIA_RS04070) or GDIA_RS04065

179. aldehyde dehydrogenase (aminoacetaldehyde, NAD)
   H2O + NAD + Aminoacetaldehyde -> NADH + Glycine + 2 H+  (cytosol)
   Genes: GDIA_RS07710 and exaC [GDIA_RS06815] and exaC [GDIA_RS11965]

180. aminopeptidase, EC 3.4.13.18
   H2O + Ala-Leu -> L-Alanine + L-Leucine  (cytosol)
   Genes: map [GDIA_RS14585] or GDIA_RS15295 or GDIA_RS16225 or GDIA_RS01295 or GDIA_RS16225

181. FACOAL170(anteiso), EC 6.2.1.3
   ATP + CoA + fa12 -> PPi + AMP + fa12coa  (cytosol)
   Genes: GDIA_RS17215

182. 2-octaprenyl-6-methoxyphenol hydroxylase
   O2 + 2-Octaprenyl-6-methoxyphenol -> H2O + 2-Octaprenyl-6-methoxy-1,4-benzoquinone  (cytosol)
   Genes: GDIA_RS02925

183. Protein biosynthesis
   -> Protein biosynthesis  (cytosol)
   Genes: rpsR [GDIA_RS15235] and rplP [GDIA_RS14910] and glyS [GDIA_RS02835] and rpsN [GDIA_RS14940] and pheS [GDIA_RS15505] and rpsF [GDIA_RS15230] and rpsL [GDIA_RS14855] and serS [GDIA_RS02210] and rpsK [GDIA_RS14990] and rpsB [GDIA_RS16820] and rpsM [GDIA_RS14985] and rplE [GDIA_RS14935] and rpsO [GDIA_RS10450] and rpmI [GDIA_RS15495] and rplC [GDIA_RS14875] and rpmE [GDIA_RS17680] and rplF [GDIA_RS14950] and rpsE [GDIA_RS14960] and rpsS [GDIA_RS14895] and rplX [GDIA_RS14930] and rpsQ [GDIA_RS14920] and gatC [GDIA_RS16955] and thrS [GDIA_RS10835] and rpsU [GDIA_RS16480] and rplO [GDIA_RS14970] and rplA [GDIA_RS14830] and argS [GDIA_RS02240] and rplM [GDIA_RS07370] and cysS [GDIA_RS02120] and rpmB [GDIA_RS16580] and rplQ [GDIA_RS15000] and rplL [GDIA_RS14840] and aspS [GDIA_RS02275] and rplT [GDIA_RS15500] and pheT [GDIA_RS15510] and trpS [GDIA_RS00420] and rpsG [GDIA_RS14860] and rplS [GDIA_RS16460] and rpmD [GDIA_RS14965] and alaS [GDIA_RS02065] and rpmG [GDIA_RS00760] and rplD [GDIA_RS14880] and rplU [GDIA_RS16000] and gatB [GDIA_RS16965] and rpsI [GDIA_RS07365] and tyrS [GDIA_RS03040] and rpmA [GDIA_RS15995] and GDIA_RS14885 and metG [GDIA_RS00155] and rpsT [GDIA_RS17890] and GDIA_RS02830 and leuS [GDIA_RS03130] and hisS [GDIA_RS00705] and fmt [GDIA_RS01775] and rpmH [GDIA_RS01820] and rpmF [GDIA_RS16520] and rpsH [GDIA_RS14945] and rplI [GDIA_RS15240] and gatA [GDIA_RS16960] and ileS [GDIA_RS07045] and tilS [GDIA_RS06000] and GDIA_RS17850 and rpsD [GDIA_RS02105] and gltX [GDIA_RS08220] and rplV [GDIA_RS14900] and rplJ [GDIA_RS14835] and rplB [GDIA_RS14890] and ykgO [GDIA_RS07095] and rpsC [GDIA_RS14905] and rplR [GDIA_RS14955] and rplN [GDIA_RS14925] and rpmC [GDIA_RS14915] and rpsP [GDIA_RS16445] and rpsJ [GDIA_RS14870]

184. Octodecanoyl-ACP:NADP+ oxidoreductase (A-specific), EC 1.3.1.0
   NADPH + H+ + trans-Octodec-2-enoyl-ACP -> NADP + Octodecanoyl-ACP  (cytosol)
   Genes: GDIA_RS17695

185. 4-methyl-trans-pent-2-enoyl-ACP:NADP+ oxidoreductase (A-specific), EC 1.3.1.0
   NADPH + H+ + 4-methyl-trans-pent-2-enoyl-ACP -> NADP + 4-methyl-pentanoyl-ACP  (cytosol)
   Genes: GDIA_RS17695

186. 4-methyl-pentanoyl-ACP:malonyl-[acyl-carrier-protein] C-acyltransferase (decarboxylating), EC 2.3.1.0
   Malonyl-acyl-carrierprotein- + 4-methyl-pentanoyl-ACP -> CO2 + ACP + 6-methyl-3-oxo-heptanoyl-ACP  (cytosol)
   Genes: fabF [GDIA_RS17140] and GDIA_RS16530

187. 6-methyl-3-oxo-heptanoyl-ACP:NADP+ oxidoreductase, EC 1.1.1.0
   NADPH + H+ + 6-methyl-3-oxo-heptanoyl-ACP <-> NADP + 6-methyl-3-hydroxy-heptanoyl-ACP  (cytosol)
   Genes: fabG [GDIA_RS17130] and GDIA_RS11550 and GDIA_RS05580 and GDIA_RS02515 and GDIA_RS08460 and GDIA_RS11735 and GDIA_RS04380 and GDIA_RS13150 and GDIA_RS04390 and GDIA_RS11595 and GDIA_RS00570

188. 12-methyl-trans-tridec-2-enoyl-ACP:NADP+ oxidoreductase (A-specific), EC 1.3.1.0
   NADPH + H+ + 12-methyl-trans-tridec-2-enoyl-ACP -> NADP + 12-methyl-tridecanoyl-ACP  (cytosol)
   Genes: GDIA_RS17695

189. 12-methyl-tridecanoyl-ACP:malonyl-[acyl-carrier-protein] C-acyltransferase (decarboxylating), EC 2.3.1.0
   Malonyl-acyl-carrierprotein- + 12-methyl-tridecanoyl-ACP -> CO2 + ACP + 14-methyl-3-oxo-pentadecanoyl-ACP  (cytosol)
   Genes: fabF [GDIA_RS17140] and GDIA_RS16530

190. 14-methyl-3-oxo-pentadecanoyl-ACP:NADP+ oxidoreductase, EC 1.1.1.0
   NADPH + H+ + 14-methyl-3-oxo-pentadecanoyl-ACP <-> NADP + 14-methyl-3-hydroxy-pentadecanoyl-ACP  (cytosol)
   Genes: fabG [GDIA_RS17130] and GDIA_RS13150 and GDIA_RS11550 and GDIA_RS05580 and GDIA_RS02515 and GDIA_RS08460 and GDIA_RS11735 and GDIA_RS04380 and GDIA_RS11595 and GDIA_RS04390 and GDIA_RS00570

191. Adenosine 3',5'-bisphosphate 3'-phosphohydrolase, EC 3.1.3.7
   H2O + Adenosine 3-5-bisphosphate -> Phosphate + AMP  (cytosol)
   Genes: cysQ [GDIA_RS15290]

192. ATP:D-fructose 6-phosphotransferase, EC 2.7.1.1, 2.7.1.4
   ATP + D-Fructose <-> ADP + H+ + D-fructose-6-phosphate  (cytosol)
   Genes: GDIA_RS06510

193. D-mannose-6-phosphate aldose-ketose-isomerase, EC 5.3.1.8
   D-mannose-6-phosphate <-> D-fructose-6-phosphate  (cytosol)
   Genes: GDIA_RS09305

194. D-glucose-6-phosphate aldose-ketose-isomerase, EC 5.3.1.9
   D-glucose-6-phosphate <-> D-fructose-6-phosphate  (cytosol)
   Genes: GDIA_RS11850

195. 2-Acetolactate methylmutase, EC 5.4.99.3
   ALCTT <-> 2-Oxo-3-hydroxyisovalerate  (cytosol)
   Genes: ilvC [GDIA_RS08990]

196. 3-Oxooctodecanoyl-ACP:malonyl-[acyl-carrier-protein] C-acyltransferase (decarboxylating), EC 2.3.1.0
   hexadecanoyl-acp + Malonyl-acyl-carrierprotein- -> CO2 + ACP + 3-Oxooctodecanoyl-ACP  (cytosol)
   Genes: fabF [GDIA_RS17140] and GDIA_RS16530

197. 3-Hydroxyoctodecanoyl-ACP:NADP+ oxidoreductase, EC 1.1.1.0
   NADPH + H+ + 3-Oxooctodecanoyl-ACP <-> NADP + 3-Hydroxyoctodecanoyl-ACP  (cytosol)
   Genes: fabG [GDIA_RS17130] and GDIA_RS13150 and GDIA_RS11550 and GDIA_RS05580 and GDIA_RS02515 and GDIA_RS08460 and GDIA_RS11735 and GDIA_RS04380 and GDIA_RS11595 and GDIA_RS04390 and GDIA_RS00570

198. isopentadecanoyl-lipoteichoic acid synthesis (n=24), linked, N-acetylglucosamine substituted, EC 2.7.8.-
   24 UDP-N-acetylglucosamine + Isopentadecanoyllipoteichoic acid (n=24), linked, unsubstituted <-> 24 UDP + Isopentadecanoyllipoteichoic acid (n=24), linked, N-acetyl-D-glucosamine  (cytosol)
   Genes: GDIA_RS01280

199. rxn04132
   H2O + 5-Hydroxyisourate -> CO2 + H+ + (R)-Allantoin  (cytosol)

200. ATP:5-dehydro-2-deoxy-D-gluconate 6-phosphotransferase
   ATP + DKH <-> ADP + H+ + DKHP  (cytosol)
   Genes: iolB [GDIA_RS12200] and GDIA_RS12185

201. isoheptadecanoyl-lipoteichoic acid synthesis (n=24), linked, N-acetylglucosamine substituted, EC 2.7.8.-
   24 UDP-N-acetylglucosamine + Isoheptadecanoyllipoteichoic acid (n=24), linked, unsubstituted <-> 24 UDP + Isoheptadecanoyllipoteichoic acid (n=24), linked, N-acetyl-D-glucosamine  (cytosol)
   Genes: GDIA_RS01280

202. FACOAL140(ISO), EC 6.2.1.3
   ATP + CoA + fa1 -> PPi + AMP + fa1coa  (cytosol)
   Genes: GDIA_RS17215

203. beta-glucosidase (methyl-alpha-D-glucoside), EC 3.2.1.21
   H2O + alpha-Methyl-D-glucoside <-> D-Glucose + Methanol  (cytosol)
   Genes: GDIA_RS00105

204. beta-glucosidase, EC 3.2.1.21
   H2O + beta-Methylglucoside <-> D-Glucose + Methanol  (cytosol)
   Genes: GDIA_RS00105

205. 4-methyl-trans-pent-2-enoyl-ACP:NAD+ oxidoreductase (A-specific), EC 1.3.1.0
   NADH + H+ + 4-methyl-trans-pent-2-enoyl-ACP -> NAD + 4-methyl-pentanoyl-ACP  (cytosol)
   Genes: GDIA_RS15520 and fabI [GDIA_RS15690]

206. 12-methyl-trans-tridec-2-enoyl-ACP:NAD+ oxidoreductase (A-specific), EC 1.3.1.0
   NADH + H+ + 12-methyl-trans-tridec-2-enoyl-ACP -> NAD + 12-methyl-tridecanoyl-ACP  (cytosol)
   Genes: fabI [GDIA_RS15690] and GDIA_RS15520

207. glycerol-3-phosphate: acyl-coa acyltransferase (16:0), EC 2.3.1.15
   H+ + Glycerol-3-phosphate + Palmitoyl-CoA -> CoA + 1-hexadecanoyl-sn-glycerol 3-phosphate  (cytosol)
   Genes: plsY [GDIA_RS08235] and plsX [GDIA_RS16525]

208. palmitoyl-1-acylglycerol-3-phosphate O-acyltransferase, EC 2.3.1.51
   Palmitoyl-CoA + 1-hexadecanoyl-sn-glycerol 3-phosphate -> CoA + 1,2-dihexadecanoyl-sn-glycerol 3-phosphate  (cytosol)
   Genes: GDIA_RS15385 and GDIA_RS05860

209. 4a-hydroxytetrahydrobiopterin hydro-lyase, EC 4.2.1.96
   4a-Hydroxytetrahydrobiopterin <-> H2O + Dihydrobiopterin  (cytosol)
   Genes: GDIA_RS17725

210. FACOAL170(ISO), EC 6.2.1.3
   ATP + CoA + fa11 -> PPi + AMP + fa11coa  (cytosol)
   Genes: GDIA_RS17215

211. stearoyl-lipoteichoic acid synthesis (n=24), linked, N-acetylglucosamine substituted, EC 2.7.8.-
   24 UDP-N-acetylglucosamine + Stearoyllipoteichoic acid (n=24), linked, unsubstituted <-> 24 UDP + Stearoyllipoteichoic acid (n=24), linked, N-acetyl-D-glucosamine  (cytosol)
   Genes: GDIA_RS01280

212. FACOAL150(ISO), EC 6.2.1.3
   ATP + CoA + fa3 -> PPi + AMP + fa3coa  (cytosol)
   Genes: GDIA_RS17215

213. Dihydrolipoamide:NAD+ oxidoreductase, EC 1.8.1.4
   NAD + Dihydrolipoamide <-> NADH + H+ + Lipoamide  (cytosol)
   Genes: lpdA [GDIA_RS10680] or lpdA [GDIA_RS00845]

214. isohexadecanoyl-lipoteichoic acid synthesis (n=24), linked, N-acetylglucosamine substituted, EC 2.7.8.-
   24 UDP-N-acetylglucosamine + Isohexadecanoyllipoteichoic acid (n=24), linked, unsubstituted <-> 24 UDP + Isohexadecanoyllipoteichoic acid (n=24), linked, N-acetyl-D-glucosamine  (cytosol)
   Genes: GDIA_RS01280

215. 8-methyl-trans-non-2-enoyl-ACP:NAD+ oxidoreductase (A-specific), EC 1.3.1.0
   NADH + H+ + 8-methyl-trans-non-2-enoyl-ACP -> NAD + 8-methyl-nonanoyl-ACP  (cytosol)
   Genes: GDIA_RS15520 and fabI [GDIA_RS15690]

216. rxn04133
   H2O + 5-Hydroxyisourate -> CO2 + H+ + Allantoin  (cytosol)

217. Nomega,Nomega'-dimethyl-L-arginine dimethylamidohydrolase, EC 3.5.3.18
   H2O + NG,NG-Dimethyl-L-arginine -> Citrulline + (CH3)2NH  (cytosol)
   Genes: GDIA_RS03765

218. myristoyl-lipoteichoic acid synthesis (n=24), linked, N-acetylglucosamine substituted, EC 2.7.8.-
   24 UDP-N-acetylglucosamine + Myristoyllipoteichoic acid (n=24), linked, unsubstituted <-> 24 UDP + Myristoyllipoteichoic acid (n=24), linked, N-acetyl-D-glucosamine  (cytosol)
   Genes: GDIA_RS01280

219. protein-dithiol:NADP+ oxidoreductase, EC 1.8.1.8
   NADP + Protein dithiol <-> NADPH + H+ + Protein disulfide  (cytosol)
   Genes: GDIA_RS10890

220. Cystathionine L-homocysteine-lyase (deaminating), EC 4.4.1.8
   H2O + Cystathionine -> NH3 + Pyruvate + Homocysteine  (cytosol)
   Genes: metC [GDIA_RS00995]

221. 2-Acetolactate pyruvate-lyase (carboxylating), EC 2.2.1.6
   TPP + ALCTT <-> Pyruvate + 2-Hydroxyethyl-ThPP  (cytosol)
   Genes: ilvB [GDIA_RS08980] and ilvN [GDIA_RS08985]

222. (S)-2-Aceto-2-hydroxybutanoate pyruvate-lyase (carboxylating), EC 2.2.1.6
   2-Oxobutyrate + 2-Hydroxyethyl-ThPP <-> TPP + 2-Aceto-2-hydroxybutanoate  (cytosol)
   Genes: ilvB [GDIA_RS08980] and ilvN [GDIA_RS08985]

223. trans-Octodec-2-enoyl-ACP:NAD+ oxidoreductase (A-specific), EC 1.3.1.0
   NADH + H+ + trans-Octodec-2-enoyl-ACP -> NAD + Octodecanoyl-ACP  (cytosol)
   Genes: GDIA_RS15520 and fabI [GDIA_RS15690]

224. Methylamine:(acceptor) oxidoreductase (deaminating), EC 1.4.99.3
   H2O + Methanamine -> NH3 + Formaldehyde + 2 H+  (cytosol)
   Genes: (GDIA_RS11780 and GDIA_RS00185) or (GDIA_RS11790 and mauA [GDIA_RS00190])

225. isotetradecanoyl-lipoteichoic acid synthesis (n=24), linked, N-acetylglucosamine substituted, EC 2.7.8.-
   24 UDP-N-acetylglucosamine + Isotetradecanoyllipoteichoic acid (n=24), linked, unsubstituted <-> 24 UDP + Isotetradecanoyllipoteichoic acid (n=24), linked, N-acetyl-D-glucosamine  (cytosol)
   Genes: GDIA_RS01280

226. menaquinone biosynthesis protein-related, EC 2.5.1.64, 4.1.1.71, 4.1.3.-
   2-Oxoglutarate + H+ + Isochorismate -> CO2 + Pyruvate + SHCHC  (cytosol)

227. rxn12008, EC 2.5.1.-
   Isopentenyldiphosphate + all-trans-Heptaprenyl diphosphate -> PPi + H+ + Farnesylfarnesylgeraniol  (cytosol)

228. 2-octaprenylphenol hydroxylase
   O2 + 2 2-Octaprenylphenol -> 2 2-Octaprenyl-6-hydroxyphenol  (cytosol)

229. peptide-methionine:thioredoxin-disulfide S-oxidoreductase, EC 1.8.4.12
   H2O + trdox + Peptide-L-methionine <-> trdrd + Peptide-L-methionine (R)-S-oxide  (cytosol)
   Genes: msrB [GDIA_RS13805] and msrB [GDIA_RS08490] and msrB [GDIA_RS15165]

230. hydrogen peroxide reductase (thioredoxin), EC 1.11.1.-
   H2O2 + trdrd -> 2 H2O + trdox  (cytosol)
   Genes: trxA [GDIA_RS06445]